One subsystem of Oribacterium_sp._P6A1_[OrispP6A1_FD]-draft (thh32/MiMiC2), a genome-scale metabolic model of Oribacterium sp. P6A1: 10 reactions and 6 genes.

- Phosphate + Acetyl-CoA <-> CoA + Acetylphosphate in the cytosol. acetyl-CoA:phosphate acetyltransferase (EC 2.3.1.8), encoded by scaffold00007_121047_120073.
- ATP + Acetate <-> ADP + Acetylphosphate in the cytosol. ATP:acetate phosphotransferase (EC 2.7.2.15, 2.7.2.1), encoded by scaffold00007_119964_118771.
- NADP + 5-10-Methylenetetrahydrofolate <-> NADPH + 5-10-Methenyltetrahydrofolate in the cytosol. 5,10-methylenetetrahydrofolate:NADP+ oxidoreductase (EC 1.5.1.5), encoded by scaffold00001_147926_147171.
- H2O + 5-10-Methenyltetrahydrofolate <-> H+ + 10-Formyltetrahydrofolate in the cytosol. 5,10-Methenyltetrahydrofolate 5-hydrolase(decyclizing) (EC 3.5.4.9), encoded by scaffold00001_147926_147171.
- H2O + 10-Formyltetrahydrofolate -> H+ + Formate + Tetrahydrofolate in the cytosol. 10-Formyltetrahydrofolate amidohydrolase (EC 3.5.1.10), no gene assigned.
- H2O + Glycine + 5-10-Methylenetetrahydrofolate <-> L-Serine + Tetrahydrofolate in the cytosol. 5,10-Methylenetetrahydrofolate:glycine hydroxymethyltransferase (EC 2.1.2.1), encoded by scaffold00008_82500_81271.
- L-Serine -> NH3 + Pyruvate in the cytosol. L-serine ammonia-lyase (EC 4.3.1.19, 4.2.1.16), encoded by scaffold00001_12845_11679 or scaffold00009_61924_61244.
- L-Serine <-> H2O + Dehydroalanine in the cytosol. L-Serine hydro-lyase (deaminating) (EC 4.3.1.17, 4.2.1.13), encoded by scaffold00009_61924_61244.
- H2O + Dehydroalanine -> NH3 + Pyruvate in the cytosol. 2-Aminoacrylate aminohydrolase (EC 4.3.1.17, 4.2.1.13), encoded by scaffold00009_61924_61244.
- L-Serine + H4MPT -> H2O + Glycine + 5,10-Methylenetetrahydromethanopterin in the cytosol. 5,10-methylenetetrahydromethanopterin:glycine hydroxymethyltransferase (EC 2.1.2.1), encoded by scaffold00008_82500_81271.

Genes: scaffold00001_12845_11679, scaffold00009_61924_61244, scaffold00007_121047_120073, scaffold00007_119964_118771, scaffold00008_82500_81271, scaffold00001_147926_147171

Subsystem: purine nucleobases degradation II (anaerobic)